Pathway: Nucleotide metabolism - Vibrio sp. STUT-A16
KEGG pathway vis01232
Organism: Vibrio sp. STUT-A16 (Prokaryotes > Bacteria > other Gammaproteobacteria > Vibrio)
Projected from a reference pathway through KEGG orthologs, so not all of it need apply to this organism.
Only part of this genome's gene assignments is listed here.
Class: Pathway map

## Guanine ribonucleotide biosynthesis, IMP => GDP,GTP (module M00050, complete in this genome)
Step 1: IMP => Xanthosine 5'-phosphate. IMP + NAD+ + H2O <=> Xanthosine 5'-phosphate + NADH + H+ (R01130, EC 1.1.1.205). Catalysed by IMP dehydrogenase: guaB (VspSTUT16_24980).
Step 2: Xanthosine 5'-phosphate => GMP. ATP + Xanthosine 5'-phosphate + Ammonia <=> AMP + Diphosphate + GMP (R01230, EC 6.3.5.2). Catalysed by GMP synthase (glutamine-hydrolysing): guaA (VspSTUT16_24970). Alternatively: ATP + Xanthosine 5'-phosphate + L-Glutamine + H2O <=> AMP + Diphosphate + GMP + L-Glutamate (R01231, EC 6.3.5.2). Catalysed by GMP synthase (glutamine-hydrolysing): guaA.
Step 3: GMP <=> GDP. ATP + GMP <=> ADP + GDP (R00332, EC 2.7.4.8). Catalysed by guanylate kinase: gmk (VspSTUT16_29480).
Step 4: GDP <=> GTP. ATP + GDP <=> ADP + GTP (R00330, EC 2.7.4.6). Catalysed by nucleoside-diphosphate kinase: ndk (VspSTUT16_25090).

## Pyrimidine ribonucleotide biosynthesis, UMP => UDP/UTP,CDP/CTP (module M00052, complete in this genome)
Step 1: UMP <=> UDP. ATP + UMP <=> ADP + UDP (R00158, EC 2.7.4.22). Catalysed by uridylate kinase: pyrH (VspSTUT16_07460).
Step 2: UDP <=> UTP. ATP + UDP <=> ADP + UTP (R00156, EC 2.7.4.6). Catalysed by nucleoside-diphosphate kinase: ndk.
Step 3: UTP => CTP. ATP + UTP + Ammonia <=> ADP + Orthophosphate + CTP (R00571, EC 6.3.4.2). Catalysed by CTP synthase: pyrG (VspSTUT16_04600). Alternatively: ATP + UTP + L-Glutamine + H2O <=> ADP + Orthophosphate + CTP + L-Glutamate (R00573, EC 6.3.4.2). Catalysed by CTP synthase: pyrG.
Step 4: CTP <=> CDP. ATP + CDP <=> ADP + CTP (R00570, EC 2.7.4.6). Catalysed by nucleoside-diphosphate kinase: ndk.

## Adenine ribonucleotide biosynthesis, IMP => ADP,ATP (module M00049, complete in this genome)
Step 1: IMP => N6-(1,2-Dicarboxyethyl)-AMP. GTP + IMP + L-Aspartate <=> GDP + Orthophosphate + N6-(1,2-Dicarboxyethyl)-AMP (R01135, EC 6.3.4.4). Catalysed by adenylosuccinate synthase: purA_1 (VspSTUT16_02290), purA_2 (VspSTUT16_36400).
Step 2: N6-(1,2-Dicarboxyethyl)-AMP => AMP. Reaction R01083.
Step 3: AMP <=> ADP. ATP + AMP <=> 2 ADP (R00127, EC 2.7.4.3). Catalysed by adenylate kinase: adk (VspSTUT16_23120).
Step 4: ADP <=> ATP. ATP + NDP <=> ADP + Nucleoside triphosphate (R00331, EC 2.7.4.6). Catalysed by nucleoside-diphosphate kinase: ndk.

## Deoxyribonucleotide biosynthesis, ADP/GDP/CDP/UDP => dATP/dGTP/dCTP/dUTP (module M00053, partly present)
Step 1: ADP => dADP. dADP + Thioredoxin disulfide + H2O <=> Thioredoxin + ADP (R02017, EC 1.17.4.1). Catalysed by ribonucleoside-diphosphate reductase beta chain: nrdB (VspSTUT16_11470).
Step 2: dADP <=> dATP. ATP + dADP <=> ADP + dATP (R01137, EC 2.7.4.6). Catalysed by nucleoside-diphosphate kinase: ndk.
Step 3: New starting compound: GDP => dGDP. dGDP + Thioredoxin disulfide + H2O <=> GDP + Thioredoxin (R02019, EC 1.17.4.1). Catalysed by ribonucleoside-diphosphate reductase beta chain: nrdB.
Step 4: dGDP <=> dGTP. ATP + dGDP <=> ADP + dGTP (R01857, EC 2.7.4.6). Catalysed by nucleoside-diphosphate kinase: ndk.
Step 5: New starting compound: CDP => dCDP. dCDP + Thioredoxin disulfide + H2O <=> Thioredoxin + CDP (R02024, EC 1.17.4.1). Catalysed by ribonucleoside-diphosphate reductase beta chain: nrdB.
Step 6: dCDP <=> dCTP. ATP + dCDP <=> ADP + dCTP (R02326, EC 2.7.4.6). Catalysed by nucleoside-diphosphate kinase: ndk.
Step 7: New starting compound: UDP <=> dUDP. dUDP + Thioredoxin disulfide + H2O <=> Thioredoxin + UDP (R02018, EC 1.17.4.1). Catalysed by ribonucleoside-diphosphate reductase beta chain: nrdB.
Step 8: dUDP <=> dUTP. ATP + dUDP <=> ADP + dUTP (R02331, EC 2.7.4.6). Catalysed by nucleoside-diphosphate kinase: ndk.

## Pyrimidine deoxyribonucleotide biosynthesis, UDP => dTTP (module M00938, partly present)
Step 1: UDP <=> dUDP. Reaction R02018 (nrdB), as in step 7 of module M00053.
Step 2: dUDP <=> dUTP. Reaction R02331 (ndk), as in step 8 of module M00053.
Step 3: dUTP => dUMP. Reaction R02100.
Step 4: dUMP => dTMP. dUMP + 5,10-Methylenetetrahydrofolate <=> Dihydrofolate + dTMP (R02101, EC 2.1.1.45). Catalysed by thymidylate synthase: thyA (VspSTUT16_25850).
Step 5: dTMP => dTDP. ATP + dTMP <=> ADP + dTDP (R02094, EC 2.7.4.9). Catalysed by dTMP kinase: tmk (VspSTUT16_10460).
Step 6: dTDP <=> dTTP. ATP + dTDP <=> ADP + dTTP (R02093, EC 2.7.4.6). Catalysed by nucleoside-diphosphate kinase: ndk.

## Adenine ribonucleotide degradation, AMP => Urate (module M00958, partly present)
Step 1: AMP => IMP. Reaction R00181.
Step 2: IMP => Inosine. IMP + H2O <=> Inosine + Orthophosphate (R01126, EC 3.1.3.5). Catalysed by 5'/3'-nucleotidase: surE (VspSTUT16_04660).
Step 3: From the substrate of step 1: AMP => Adenosine. AMP + H2O <=> Adenosine + Orthophosphate (R00183, EC 3.1.3.5). Catalysed by 5'/3'-nucleotidase: surE.
Step 4: Adenosine => Inosine. Adenosine + H2O <=> Inosine + Ammonia (R01560, EC 3.5.4.4). Catalysed by adenosine deaminase: add (VspSTUT16_29920).
Step 5: Inosine <=> Hypoxanthine. Inosine + Orthophosphate <=> Hypoxanthine + alpha-D-Ribose 1-phosphate (R01863, EC 2.4.2.1). Catalysed by purine-nucleoside phosphorylase: VspSTUT16_30420; purine-nucleoside phosphorylase: deoD1 (VspSTUT16_06240), deoD2 (VspSTUT16_36920).
Step 6: Hypoxanthine => Xanthine. Reaction R01768 or R01769.
Step 7: Xanthine => Urate. Reaction R02103 or R02107.

## Guanine ribonucleotide degradation, GMP => Urate (module M00959, partly present)
Step 1: GMP => Guanosine. GMP + H2O <=> Guanosine + Orthophosphate (R01227, EC 3.1.3.5). Catalysed by 5'/3'-nucleotidase: surE.
Step 2: Guanosine <=> Guanine. Guanosine + Orthophosphate <=> Guanine + alpha-D-Ribose 1-phosphate (R02147, EC 2.4.2.1). Catalysed by purine-nucleoside phosphorylase: VspSTUT16_30420; purine-nucleoside phosphorylase: deoD1, deoD2.
Step 3: Guanine => Xanthine. Reaction R01676.
Step 4: Xanthine => Urate. Reaction R02103 or R02107.

## Further reactions
- Adenine <=> AMP. AMP + Diphosphate <=> Adenine + 5-Phospho-alpha-D-ribose 1-diphosphate (R00190, EC 2.4.2.7). Catalysed by adenine phosphoribosyltransferase: apt (VspSTUT16_08820).
- GMP => IMP. IMP + Ammonia + NADP+ <=> GMP + NADPH + H+ (R01134, EC 1.7.1.7). Catalysed by GMP reductase: guaC (VspSTUT16_34710).
- dGMP => Deoxyguanosine. dGMP + H2O <=> Deoxyguanosine + Orthophosphate (R01968, EC 3.1.3.5). Catalysed by 5'/3'-nucleotidase: surE.
- Deoxyguanosine <=> Guanine. Deoxyguanosine + Orthophosphate <=> Guanine + 2-Deoxy-D-ribose 1-phosphate (R01969, EC 2.4.2.1). Catalysed by purine-nucleoside phosphorylase: VspSTUT16_30420; purine-nucleoside phosphorylase: deoD1, deoD2.
- Guanine => GMP. GMP + Diphosphate <=> Guanine + 5-Phospho-alpha-D-ribose 1-diphosphate (R01229, EC 2.4.2.22). Catalysed by xanthine phosphoribosyltransferase: gpt (VspSTUT16_24490).
- dGMP <=> dGDP. ATP + dGMP <=> ADP + dGDP (R02090, EC 2.7.4.8). Catalysed by guanylate kinase: gmk.
- Uracil => UMP. UMP + Diphosphate <=> Uracil + 5-Phospho-alpha-D-ribose 1-diphosphate (R00966, EC 2.4.2.9). Catalysed by uracil phosphoribosyltransferase: upp (VspSTUT16_07810).
- UMP => Uridine. UMP + H2O <=> Uridine + Orthophosphate (R00963, EC 3.1.3.5). Catalysed by 5'/3'-nucleotidase: surE.
- Uridine => UMP. ATP + Uridine <=> ADP + UMP (R00964, EC 2.7.1.48). Catalysed by uridine kinase: udk (VspSTUT16_10280).
- Uridine => UMP. GTP + Uridine <=> GDP + UMP (R00968, EC 2.7.1.48). Catalysed by uridine kinase: udk.
- CMP => Cytidine. CMP + H2O <=> Cytidine + Orthophosphate (R00511, EC 3.1.3.5). Catalysed by 5'/3'-nucleotidase: surE.
- Cytidine => CMP. ATP + Cytidine <=> ADP + CMP (R00513, EC 2.7.1.48). Catalysed by uridine kinase: udk.
- CMP <=> CDP. ATP + CMP <=> ADP + CDP (R00512, EC 2.7.4.25). Catalysed by CMP/dCMP kinase: cmk (VspSTUT16_10620).
- Cytidine => CMP. GTP + Cytidine <=> GDP + CMP (R00517, EC 2.7.1.48). Catalysed by uridine kinase: udk.
- Cytidine => Uridine. Cytidine + H2O <=> Uridine + Ammonia (R01878, EC 3.5.4.5). Catalysed by cytidine deaminase: cdd (VspSTUT16_18520).
- dCMP => dUMP. dCMP + H2O <=> dUMP + Ammonia (R01663, EC 3.5.4.12). Catalysed by dCMP deaminase: VspSTUT16_35010.
- dUMP => dUDP. ATP + dUMP <=> ADP + dUDP (R02098, EC 2.7.4.9). Catalysed by dTMP kinase: tmk.
- dUMP => Deoxyuridine. dUMP + H2O <=> Deoxyuridine + Orthophosphate (R02102, EC 3.1.3.5). Catalysed by 5'/3'-nucleotidase: surE.
- Deoxyuridine => dUMP. ATP + Deoxyuridine <=> ADP + dUMP (R02099, EC 2.7.1.21). Catalysed by thymidine kinase: tdk (VspSTUT16_19860).
- dCMP => Deoxycytidine. dCMP + H2O <=> Deoxycytidine + Orthophosphate (R01664, EC 3.1.3.5). Catalysed by 5'/3'-nucleotidase: surE.
- dCMP <=> dCDP. ATP + dCMP <=> ADP + dCDP (R01665, EC 2.7.4.25). Catalysed by CMP/dCMP kinase: cmk.
- Deoxycytidine => Deoxyuridine. Deoxycytidine + H2O <=> Deoxyuridine + Ammonia (R02485, EC 3.5.4.5). Catalysed by cytidine deaminase: cdd.
- dTMP => Thymidine. dTMP + H2O <=> Thymidine + Orthophosphate (R01569, EC 3.1.3.5). Catalysed by 5'/3'-nucleotidase: surE.
- Thymidine => dTMP. ATP + Thymidine <=> ADP + dTMP (R01567, EC 2.7.1.21). Catalysed by thymidine kinase: tdk.
- Thymidine <=> Thymine. Thymidine + Orthophosphate <=> Thymine + 2-Deoxy-D-ribose 1-phosphate (R01570, EC 2.4.2.4). Catalysed by thymidine phosphorylase: deoA (VspSTUT16_06220).
- dTTP => dTMP. dTTP + H2O <=> dTMP + Diphosphate (R11323, EC 3.6.1.9, 3.6.1.-). Catalysed by nucleoside triphosphate diphosphatase: mazG (VspSTUT16_04590); nucleoside triphosphate pyrophosphatase: VspSTUT16_03400.
- Adenosine <=> Adenine. Adenosine + Orthophosphate <=> Adenine + alpha-D-Ribose 1-phosphate (R01561, EC 2.4.2.1). Catalysed by purine-nucleoside phosphorylase: VspSTUT16_30420; purine-nucleoside phosphorylase: deoD1, deoD2.
- Xanthine => Xanthosine 5'-phosphate. Xanthosine 5'-phosphate + Diphosphate <=> Xanthine + 5-Phospho-alpha-D-ribose 1-diphosphate (R02142, EC 2.4.2.22). Catalysed by xanthine phosphoribosyltransferase: gpt.
- Xanthosine 5'-phosphate => Xanthosine. Xanthosine 5'-phosphate + H2O <=> Xanthosine + Orthophosphate (R02719, EC 3.1.3.5). Catalysed by 5'/3'-nucleotidase: surE.
- Xanthosine <=> Xanthine. Xanthosine + Orthophosphate <=> Xanthine + alpha-D-Ribose 1-phosphate (R02297, EC 2.4.2.1). Catalysed by purine-nucleoside phosphorylase: VspSTUT16_30420; purine-nucleoside phosphorylase: deoD1, deoD2.
- ATP => AMP. ATP + H2O <=> AMP + Diphosphate (R00087, EC 3.6.1.9). Catalysed by nucleoside triphosphate diphosphatase: mazG.
- ATP => dATP. ATP + Formate <=> dATP + CO2 + H2O (R11634, EC 1.1.98.6). Catalysed by ribonucleoside-triphosphate reductase (formate): VspSTUT16_31370.
- GTP => GMP. GTP + H2O <=> GMP + Diphosphate (R00426, EC 3.6.1.9). Catalysed by nucleoside triphosphate diphosphatase: mazG.
- GTP => dGTP. GTP + Formate <=> dGTP + CO2 + H2O (R11633, EC 1.1.98.6). Catalysed by ribonucleoside-triphosphate reductase (formate): VspSTUT16_31370.
- UTP => UMP. UTP + H2O <=> UMP + Diphosphate (R00662, EC 3.6.1.9, 3.6.1.-). Catalysed by nucleoside triphosphate diphosphatase: mazG; nucleoside triphosphate pyrophosphatase: VspSTUT16_03400; UTP pyrophosphatase: VspSTUT16_18330.
- UTP => dUTP. UTP + Formate <=> dUTP + CO2 + H2O (R11635, EC 1.1.98.6). Catalysed by ribonucleoside-triphosphate reductase (formate): VspSTUT16_31370.
- CTP => CMP. CTP + H2O <=> CMP + Diphosphate (R00515, EC 3.6.1.9, 3.6.1.-). Catalysed by nucleoside triphosphate diphosphatase: mazG; nucleoside triphosphate pyrophosphatase: VspSTUT16_03400.
- CTP => dCTP. CTP + Formate <=> dCTP + CO2 + H2O (R11636, EC 1.1.98.6). Catalysed by ribonucleoside-triphosphate reductase (formate): VspSTUT16_31370.
- dIDP <=> dITP. ATP + dIDP <=> ADP + dITP (R03530, EC 2.7.4.6). Catalysed by nucleoside-diphosphate kinase: ndk.
- 2'-Deoxyinosine 5'-phosphate => Deoxyinosine. 2'-Deoxyinosine 5'-phosphate + H2O <=> Deoxyinosine + Orthophosphate (R12958, EC 3.1.3.5). Catalysed by 5'/3'-nucleotidase: surE.
- Deoxyinosine <=> Hypoxanthine. Deoxyinosine + Orthophosphate <=> Hypoxanthine + 2-Deoxy-D-ribose 1-phosphate (R02748, EC 2.4.2.1). Catalysed by purine-nucleoside phosphorylase: VspSTUT16_30420; purine-nucleoside phosphorylase: deoD1, deoD2.
- XTP => XDP. XTP + H2O <=> XDP + Orthophosphate (R12589, EC 3.6.1.73). Catalysed by inosine/xanthosine triphosphatase: VspSTUT16_25560.
- ITP => IDP. ITP + H2O <=> IDP + Orthophosphate (R00719, EC 3.6.1.73). Catalysed by inosine/xanthosine triphosphatase: VspSTUT16_25560.
- IDP <=> ITP. ATP + IDP <=> ADP + ITP (R00722, EC 2.7.4.6). Catalysed by nucleoside-diphosphate kinase: ndk.
- dAMP <=> dADP. ATP + dAMP <=> ADP + dADP (R01547, EC 2.7.4.3). Catalysed by adenylate kinase: adk.
- dAMP => Deoxyadenosine. dAMP + H2O <=> Deoxyadenosine + Orthophosphate (R02088, EC 3.1.3.5). Catalysed by 5'/3'-nucleotidase: surE.
- Deoxyadenosine => Deoxyinosine. Deoxyadenosine + H2O <=> Deoxyinosine + Ammonia (R02556, EC 3.5.4.4). Catalysed by adenosine deaminase: add.
- Deoxyadenosine <=> Adenine. Deoxyadenosine + Orthophosphate <=> Adenine + 2-Deoxy-D-ribose 1-phosphate (R02557, EC 2.4.2.1). Catalysed by purine-nucleoside phosphorylase: VspSTUT16_30420; purine-nucleoside phosphorylase: deoD1, deoD2.

## Modules complete in this genome
- Adenine ribonucleotide biosynthesis, IMP => ADP,ATP (M00049)
- Guanine ribonucleotide biosynthesis, IMP => GDP,GTP (M00050)
- Pyrimidine ribonucleotide biosynthesis, UMP => UDP/UTP,CDP/CTP (M00052)
